119 (SBRG/bigg_models): Cofactor and Prosthetic Group Biosynthesis (part 2 of 2)
Organism: an organism or community that the file does not name
228 reactions and 180 genes.

109. Coproporphyrinogen oxidase (O2 required) (CPPPGO), EC 1.3.3.3
   O2 + Coproporphyrinogen III + 2 H+ => 2 H2O + 2 CO2 + Protoporphyrinogen IX  (cytosol)
   Genes: BWG_2198

110. Protoporphyrinogen oxidase (aerobic) (PPPGO), EC 1.3.3.4
   1.5 O2 + Protoporphyrinogen IX => 3 H2O + Protoporphyrin  (cytosol)
   Genes: BWG_3526

111. Protoporphyrinogen oxidase (anaerobic) (PPPGO3), EC 1.3.3.4
   3 Fumarate + Protoporphyrinogen IX => 3 Succinate + Protoporphyrin  (cytosol)
   Genes: BWG_3526

112. Oxygen Independent coproporphyrinogen-III oxidase (CPPPGO2), EC 1.3.98.3, 1.3.99.22
   2 S-Adenosyl-L-methionine + Coproporphyrinogen III => 2 L-Methionine + 2 5'-Deoxyadenosine + 2 CO2 + Protoporphyrinogen IX  (cytosol)
   Genes: BWG_3537

113. O-Phospho-4-hydroxy-L-threonine:2-oxoglutarate aminotransferase (OHPBAT), EC 2.6.1.52
   L-Glutamate + 2-Oxo-3-hydroxy-4-phosphobutanoate <=> 2-Oxoglutarate + O-Phospho-4-hydroxy-L-threonine  (cytosol)
   Genes: BWG_0759

114. 2-succinyl-5-enolpyruvyl-6-hydroxy-3-cyclohexene-1-carboxylate synthase (SEPHCHCS), EC 2.2.1.9
   Isochorismate + H+ + 2-Oxoglutarate => CO2 + 2-succinyl-5-enolpyruvyl-6-hydroxy-3-cyclohexene-1-carboxylate  (cytosol)
   Genes: BWG_2038

115. 2-succinyl-6-hydroxy-2,4-cyclohexadiene 1-carboxylate synthase (SHCHCS3), EC 4.2.99.20
   2-succinyl-5-enolpyruvyl-6-hydroxy-3-cyclohexene-1-carboxylate => Pyruvate + 2-Succinyl-6-hydroxy-2,4-cyclohexadiene-1-carboxylate  (cytosol)
   Genes: BWG_2037

116. O-succinylbenzoate-CoA synthase (SUCBZS), EC 4.2.1.113
   2-Succinyl-6-hydroxy-2,4-cyclohexadiene-1-carboxylate => H2O + o-Succinylbenzoate  (cytosol)
   Genes: BWG_2035

117. O-succinylbenzoate-CoA ligase (SUCBZL), EC 6.2.1.26
   CoA + o-Succinylbenzoate + ATP => Diphosphate + O-Succinylbenzoyl-CoA + AMP  (cytosol)
   Genes: BWG_2034

118. 1,4-dihydroxy-2-napthoyl-CoA synthase (DHNCOAS)
   H+ + O-Succinylbenzoyl-CoA => 1,4-dihydroxy-2-napthoyl-CoA + H2O  (cytosol)
   Genes: BWG_2036

119. 1,4-dihydroxy-2-napthoyl-CoA thioesterase (DHNCOAT)
   1,4-dihydroxy-2-napthoyl-CoA + H2O => CoA + H+ + 1,4-Dihydroxy-2-naphthoate  (cytosol)
   Genes: BWG_0595

120. Naphthoate synthase (NPHS), EC 4.1.3.36
   O-Succinylbenzoyl-CoA => CoA + 1,4-Dihydroxy-2-naphthoate  (cytosol)
   Genes: BWG_2036

121. 4-Hydroxy-L-threonine synthase (4HTHRS), EC 4.2.3, 4.2.3.1
   H2O + O-Phospho-4-hydroxy-L-threonine => Phosphate + 4-Hydroxy-L-threonine  (cytosol)
   Genes: BWG_0004

122. 4-Hydroxy-L-threonine kinase (4HTHRK), EC 2.7.1
   ATP + 4-Hydroxy-L-threonine => ADP + H+ + O-Phospho-4-hydroxy-L-threonine  (cytosol)
   Genes: BWG_0003

123. 4-amino-2-methyl-5-phosphomethylpyrimidine synthetase (AMPMS2)
   NAD+ + H2O + 5-amino-1-(5-phospho-D-ribosyl)imidazole => 2 Formate + NADH + 3 H+ + 4-Amino-2-methyl-5-phosphomethylpyrimidine  (cytosol)
   Genes: BWG_3654

124. Phosphomethylpyrimidine kinase (PMPK), EC 2.7.4.7
   4-Amino-2-methyl-5-phosphomethylpyrimidine + ATP => ADP + 2-Methyl-4-amino-5-hydroxymethylpyrimidine diphosphate  (cytosol)
   Genes: BWG_1889

125. 2-Methyl-4-amino-5-hydroxymethylpyrimidine diphosphatase (2MAHMP)
   2-Methyl-4-amino-5-hydroxymethylpyrimidine diphosphate + H2O => H+ + Phosphate + 4-Amino-2-methyl-5-phosphomethylpyrimidine  (cytosol)
   Genes: BWG_0328 or BWG_0982

126. Aspartate 1-decarboxylase (ASP1DC), EC 4.1.1.11, 4.1.1.15
   H+ + L-Aspartate => CO2 + beta-Alanine  (cytosol)
   Genes: BWG_0124

127. Pantothenate synthase (PANTS), EC 6.3.2.1
   ATP + beta-Alanine + (R)-Pantoate => (R)-Pantothenate + H+ + AMP + Diphosphate  (cytosol)
   Genes: BWG_0126

128. Pantothenate kinase (PNTK), EC 2.7.1.33
   ATP + (R)-Pantothenate => ADP + H+ + D-4'-Phosphopantothenate  (cytosol)
   Genes: BWG_3638

129. Phosphopantothenate-cysteine ligase (PPNCL2), EC 6.3.2.5
   L-Cysteine + D-4'-Phosphopantothenate + CTP => H+ + N-((R)-4-Phosphopantothenoyl)-L-cysteine + CMP + Diphosphate  (cytosol)
   Genes: BWG_3330

130. Phosphopantothenoylcysteine decarboxylase (PPCDC), EC 4.1.1.36
   H+ + N-((R)-4-Phosphopantothenoyl)-L-cysteine => CO2 + Pantetheine 4'-phosphate  (cytosol)
   Genes: BWG_3330

131. Pantetheine-phosphate adenylyltransferase (PTPATi), EC 2.7.7.3
   H+ + Pantetheine 4'-phosphate + ATP => Diphosphate + Dephospho-CoA  (cytosol)
   Genes: BWG_3325

132. Dephospho-CoA kinase (DPCOAK), EC 2.7.1.24
   ATP + Dephospho-CoA => CoA + ADP + H+  (cytosol)
   Genes: BWG_0097

133. Triphosphoribosyl-dephospho-CoA synthase (TPRDCOAS), EC 2.4.2.52
   ATP + Dephospho-CoA => 2'-(5''-triphosphoribosyl)-3'-dephospho-CoA + Adenine  (cytosol)
   Genes: BWG_0486

134. L-aspartate oxidase (ASPO3)
   L-Aspartate + Ubiquinone-8 => Ubiquinol-8 + H+ + Iminoaspartate  (cytosol)
   Genes: BWG_2338

135. Quinolinate synthase (QULNS), EC 2.5.1.72
   Iminoaspartate + Dihydroxyacetone phosphate => 2 H2O + Phosphate + Quinolinate  (cytosol)
   Genes: BWG_0602

136. Nicotinate-nucleotide diphosphorylase (carboxylating) (NNDPR), EC 2.4.2.19
   5-Phospho-alpha-D-ribose 1-diphosphate + 2 H+ + Quinolinate => CO2 + Nicotinate D-ribonucleotide + Diphosphate  (cytosol)
   Genes: BWG_0102

137. Nicotinate-nucleotide dimethylbenzimidazole phosphoribosyltransferase (NNDMBRT), EC 2.4.2.21
   Nicotinate D-ribonucleotide + 5,6-Dimethylbenzimidazole => H+ + Nicotinate + N1-(5-Phospho-alpha-D-ribosyl)-5,6-dimethylbenzimidazole  (cytosol)
   Genes: BWG_1785

138. Alpha-ribazole 5-phosphate phosphatase (RZ5PP), EC 3.1.3.73
   N1-(5-Phospho-alpha-D-ribosyl)-5,6-dimethylbenzimidazole + H2O => N1-(alpha-D-ribosyl)-5,6-dimethylbenzimidazole + Phosphate  (cytosol)
   Genes: BWG_0509

139. Adenosylcobalamin 5'-phosphate synthase (ADOCBLS), EC 2.7.8.26
   Adenosine-GDP-cobinamide + N1-(alpha-D-ribosyl)-5,6-dimethylbenzimidazole => H+ + Adenosylcobalamin + GMP  (cytosol)
   Genes: BWG_1786

140. Cob(I)alamin adenosyltransferase (CBLAT), EC 2.5.1.17
   Cob(I)alamin + H+ + ATP <=> Inorganic triphosphate + Adenosylcobalamin  (cytosol)
   Genes: BWG_1099

141. Cobinamide adenyltransferase (CBIAT), EC 2.5.1.17
   ATP + Cobinamide + H+ <=> Adenosyl cobinamide + Inorganic triphosphate  (cytosol)
   Genes: BWG_1099

142. Adenosyl cobinamide kinase (ADOCBIK), EC 2.7.1.156
   Adenosyl cobinamide + ATP => ADP + H+ + Adenosyl cobinamide phosphate  (cytosol)
   Genes: BWG_1787

143. Adenosyl cobinamide phosphate guanyltransferase (ACBIPGT), EC 2.7.7.62
   Adenosyl cobinamide phosphate + H+ + GTP => Adenosine-GDP-cobinamide + Diphosphate  (cytosol)
   Genes: BWG_1787

144. Adenosylcobalamin phosphate synthase (ADOCBLPS)
   Adenosine-GDP-cobinamide + N1-(5-Phospho-alpha-D-ribosyl)-5,6-dimethylbenzimidazole => Adenosylcobalamin-phosphate + H+ + GMP  (cytosol)
   Genes: BWG_1786

145. Adenosylcobalamin phosphate phosphatase (ADOCBLPP)
   H2O [periplasm] + Adenosylcobalamin-phosphate [cytosol] => Phosphate [periplasm] + Adenosylcobalamin [cytosol]
   Genes: BWG_0509

146. Nicotinic acid mononucleotide pyrophosphorylase (NAMNPP), EC 6.3.4.21
   ATP + H2O + Nicotinate + 5-Phospho-alpha-D-ribose 1-diphosphate => ADP + Phosphate + Nicotinate D-ribonucleotide + Diphosphate  (cytosol)
   Genes: BWG_0783

147. L-aspartate oxidase (ASPO4)
   L-Aspartate + Menaquinone 8 => Menaquinol 8 + H+ + Iminoaspartate  (cytosol)
   Genes: BWG_2338

148. L-aspartate oxidase (ASPO5), EC 1.5.99
   Fumarate + L-Aspartate => H+ + Iminoaspartate + Succinate  (cytosol)
   Genes: BWG_2338

149. L-aspartate oxidase (ASPO6), EC 1.4.3.16
   O2 + L-Aspartate => Iminoaspartate + H+ + Hydrogen peroxide  (cytosol)
   Genes: BWG_2338

150. Chorismate pyruvate lyase (CHRPL), EC 4.1.3.40
   chorismate => Pyruvate + 4-Hydroxybenzoate  (cytosol)
   Genes: BWG_3752

151. Cyclic pyranopterin monophosphate synthase (CPMPS), EC 4.1.99.18
   H2O + GTP => cyclic pyranopterin monophosphate + Diphosphate  (cytosol)
   Genes: BWG_0634 and BWG_0636

152. 3,4-Dihydroxy-2-butanone-4-phosphate synthase (DB4PS), EC 4.1.99.12
   D-Ribulose 5-phosphate => H+ + Formate + 3,4-dihydroxy-2-butanone 4-phosphate  (cytosol)
   Genes: BWG_2753

153. Riboflavin synthase (RBFSa), EC 2.5.1.78, 2.5.1.9
   3,4-dihydroxy-2-butanone 4-phosphate + 4-(1-D-Ribitylamino)-5-aminouracil => 2 H2O + Phosphate + 6,7-Dimethyl-8-(1-D-ribityl)lumazine  (cytosol)
   Genes: BWG_1478

154. Riboflavin synthase (RBFSb), EC 2.5.1.9
   2 6,7-Dimethyl-8-(1-D-ribityl)lumazine => Riboflavin + 4-(1-D-Ribitylamino)-5-aminouracil  (cytosol)
   Genes: BWG_0297

155. Flavin reductase (FLVR), EC 1.5.1.30, 1.5.1.41
   H+ + Riboflavin + NADPH => Reduced riboflavin + NADP+  (cytosol)
   Genes: BWG_3520 or (BWG_2499 and BWG_2500)

156. Flavin reductase (NAD) (FLVRx), EC 1.5.1.36, 1.5.1.41
   NADH + H+ + Riboflavin => NAD+ + Reduced riboflavin  (cytosol)
   Genes: BWG_3520

157. Riboflavin kinase (RBFK), EC 2.7.1.26
   ATP + Riboflavin => ADP + FMN + H+  (cytosol)
   Genes: BWG_0023

158. FMN adenylyltransferase (FMNAT), EC 2.7.7.2
   ATP + H+ + FMN => FAD + Diphosphate  (cytosol)
   Genes: BWG_0023

159. FMN reductase (FMNRx), EC 1.5.1.-, 1.5.1.36, 1.5.1.39
   H+ + NADH + FMN => NAD+ + Reduced FMN  (cytosol)
   Genes: BWG_0789 or BWG_3520

160. FMN reductase (FMNRx2), EC 1.5.1.-, 1.5.1.38, 1.5.1.39
   H+ + FMN + NADPH => NADP+ + Reduced FMN  (cytosol)
   Genes: BWG_3520 or BWG_0789 or (BWG_2499 and BWG_2500)

161. 2,3-dihydroxybenzoylserine hydrolase (DHBSH)
   2,3-dihydroxybenzoylserine + H2O => 2,3-Dihydroxybenzoate + L-Serine  (cytosol)

162. 2,3-dihydro-2,3-dihydroxybenzoate dehydrogenase (DHBD), EC 1.3.1.28
   NAD+ + 2,3-Dihydro-2,3-dihydroxybenzoate <=> NADH + H+ + 2,3-Dihydroxybenzoate  (cytosol)
   Genes: BWG_0469

163. 2,3-dihydroxybenzoate adenylate synthase (DHBS), EC 2.7.7.58
   H+ + 2,3-Dihydroxybenzoate + ATP => Diphosphate + (2,3-Dihydroxybenzoyl)adenylate  (cytosol)
   Genes: BWG_0467

164. Enterochelin synthase (ENTCS)
   3 L-seryl-AMP + 3 (2,3-Dihydroxybenzoyl)adenylate => 9 H+ + Enterochelin + 6 AMP  (cytosol)
   Genes: BWG_0455

165. (L-seryl)adenylate synthase (SERASr)
   H+ + L-Serine + ATP <=> Diphosphate + L-seryl-AMP  (cytosol)
   Genes: BWG_0459

166. 1-Deoxy-D-xylulose kinase (DXYLK), EC 2.7.1
   ATP + 1-deoxy-D-xylulose => ADP + 1-deoxy-D-xylulose 5-phosphate + H+  (cytosol)
   Genes: BWG_3254

167. Erythrose 4-phosphate dehydrogenase (E4PD), EC 1.2.1.72
   NAD+ + H2O + D-Erythrose 4-phosphate <=> 4-Phospho-D-erythronate + 2 H+ + NADH  (cytosol)
   Genes: BWG_2650 or BWG_1592

168. Erythronate 4-phosphate (4per) dehydrogenase (PERD), EC 1.1.1.290
   NAD+ + 4-Phospho-D-erythronate <=> NADH + H+ + 2-Oxo-3-hydroxy-4-phosphobutanoate  (cytosol)
   Genes: BWG_2094

169. FAD reductase (FADRx), EC 1.5.1.36, 1.5.1.37, 1.5.1.45
   FAD + H+ + NADH => NAD+ + FADH2  (cytosol)
   Genes: BWG_3520

170. FAD reductase (FADRx2), EC 1.5.1.30, 1.5.1.45
   FAD + H+ + NADPH => NADP+ + FADH2  (cytosol)
   Genes: BWG_2499 and BWG_2500

171. GDP diphosphokinase (GDPDPK), EC 2.7.6.5
   ATP + GDP => Guanosine 3',5'-bis(diphosphate) + H+ + AMP  (cytosol)
   Genes: BWG_2519 or BWG_3341

172. Guanosine-3',5'-bis(diphosphate) 3'-diphosphatase (PPGPPDP), EC 3.1.7.2
   H2O + Guanosine 3',5'-bis(diphosphate) => Diphosphate + GDP  (cytosol)
   Genes: BWG_3341

173. Glutathione hydralase (periplasmic) (GTHRDHpp), EC 3.4.19, 3.4.19.13
   Reduced glutathione + H2O => Cys-Gly + L-Glutamate  (periplasm)
   Genes: BWG_3138

174. GTP cyclohydrolase I (GTPCI), EC 3.5.4.16
   H2O + GTP => Formate + H+ + 2-Amino-4-hydroxy-6-(erythro-1,2,3-trihydroxypropyl)dihydropteridine triphosphate  (cytosol)
   Genes: BWG_1935

175. 6-carboxy-5,6,7,8-tetrahydropterin synthase (CPH4S), EC 4.1.2.50
   H2O + 2-Amino-4-hydroxy-6-(erythro-1,2,3-trihydroxypropyl)dihydropteridine triphosphate => 6-carboxy-5,6,7,8-tetrahydropterin + H+ + Inorganic triphosphate + Acetaldehyde  (cytosol)
   Genes: BWG_2501

176. 7-deaza-7-carboxyguanine synthase (CDGS), EC 4.3.99.3
   H+ + 6-carboxy-5,6,7,8-tetrahydropterin => 7-deaza-7-carboxyguanine + Ammonium  (cytosol)

177. 7-cyano-7-carbaguanine synthase (CCGS), EC 6.3.4.20
   ATP + 7-deaza-7-carboxyguanine + Ammonium => ADP + Phosphate + 7-cyano-7-carbaguanine + H+ + H2O  (cytosol)
   Genes: BWG_0326

178. 7-cyano-7-deazaguanine reductase (CDGR), EC 1.7.1.13
   7-cyano-7-carbaguanine + 3 H+ + 2 NADPH => 2 NADP+ + 7-aminomethyl-7-deazaguanine  (cytosol)
   Genes: BWG_2532

179. Dihydroneopterin triphosphate 2'-epimerase (DHPTPE), EC 5.1.99.
   2-Amino-4-hydroxy-6-(erythro-1,2,3-trihydroxypropyl)dihydropteridine triphosphate <=> dihydromonapterin-triphosphate  (cytosol)
   Genes: BWG_2077

180. Dihydroneopterin triphosphate pyrophosphatase (DNTPPA), EC 3.6.1.67
   H2O + 2-Amino-4-hydroxy-6-(erythro-1,2,3-trihydroxypropyl)dihydropteridine triphosphate => Diphosphate + H+ + Dihydroneopterin monophosphate  (cytosol)
   Genes: BWG_0094 or BWG_1679

181. Dihydroneopterin monophosphate dephosphorylase (DNMPPA), EC 3.6.1, 3.6.1.-
   H2O + Dihydroneopterin monophosphate => Phosphate + Dihydroneopterin  (cytosol)

182. Dihydroneopterin aldolase reversible (DHNPA2r), EC 4.1.2.25
   Dihydroneopterin <=> 6-hydroxymethyl dihydropterin + Glycolaldehyde  (cytosol)
   Genes: BWG_2769

183. 6-hydroxymethyl-dihydropterin pyrophosphokinase (HPPK2), EC 2.7.6.3
   ATP + 6-hydroxymethyl dihydropterin => H+ + AMP + 6-hydroxymethyl-dihydropterin pyrophosphate  (cytosol)
   Genes: BWG_0135

184. Dihydroneopterin epimerase (DHNPTE)
   Dihydroneopterin <=> Dihydromonapterin  (cytosol)
   Genes: BWG_2769

185. Dihydromonapterin reductase (DHMPTR)
   Dihydromonapterin + H+ + NADPH => Tetrahydromonapterin + NADP+  (cytosol)
   Genes: BWG_1421

186. GTP cyclohydrolase II (25drapp) (GTPCII2), EC 3.5.4.25
   GTP + 3 H2O => Formate + Diphosphate + 2,5-Diamino-6-(ribosylamino)-4-(3H)-pyrimidinone 5'-phosphate + 2 H+  (cytosol)
   Genes: BWG_1108

187. Diaminohydroxyphosphoribosylaminopryrimidine deaminase (25drapp) (DHPPDA2), EC 3.5.4.26
   2,5-Diamino-6-(ribosylamino)-4-(3H)-pyrimidinone 5'-phosphate + H+ + H2O => 5-Amino-6-(5'-phosphoribosylamino)uracil + Ammonium  (cytosol)
   Genes: BWG_0296

188. 5-amino-6-(5-phosphoribosylamino)uracil reductase (APRAUR), EC 1.1.1.193
   5-Amino-6-(5'-phosphoribosylamino)uracil + H+ + NADPH => 5-Amino-6-(5'-phosphoribitylamino)uracil + NADP+  (cytosol)
   Genes: BWG_0296

189. Pyrimidine phosphatase (PMDPHT), EC 3.1.3.-, 3.1.3.104
   H2O + 5-Amino-6-(5'-phosphoribitylamino)uracil => Phosphate + 4-(1-D-Ribitylamino)-5-aminouracil  (cytosol)

190. GTP diphosphokinase (GTPDPK), EC 2.7.6.5
   GTP + ATP => Guanosine 3'-diphosphate 5'-triphosphate + H+ + AMP  (cytosol)
   Genes: BWG_2519

191. Guanosine 3'-diphosphate 5'-triphosphate 3'-diphosphatase (GDPTPDP), EC 3.1.7.2
   H2O + Guanosine 3'-diphosphate 5'-triphosphate => GTP + Diphosphate  (cytosol)
   Genes: BWG_3341

192. Guanosine-5'-triphosphate,3'-diphosphate diphosphatase (GTPDPDP), EC 3.6.1.11, 3.6.1.40
   Guanosine 3'-diphosphate 5'-triphosphate + H2O => Guanosine 3',5'-bis(diphosphate) + H+ + Phosphate  (cytosol)
   Genes: BWG_3462

193. Hydroxyethylthiazole kinase (HETZK), EC 2.7.1.50
   4-Methyl-5-(2-hydroxyethyl)-thiazole + ATP => ADP + H+ + 4-Methyl-5-(2-phosphoethyl)-thiazole  (cytosol)
   Genes: BWG_1890

194. Hydroxymethylpyrimidine kinase (ATP) (HMPK1), EC 2.7.1.49
   ATP + 4-Amino-5-hydroxymethyl-2-methylpyrimidine => ADP + H+ + 4-Amino-2-methyl-5-phosphomethylpyrimidine  (cytosol)
   Genes: BWG_1889 or BWG_2180

195. Isochorismate synthase (ICHORS), EC 5.4.4.2
   chorismate <=> Isochorismate  (cytosol)
   Genes: BWG_2039

196. Isochorismatase (ICHORT), EC 3.3.2.1
   Isochorismate + H2O => 2,3-Dihydro-2,3-dihydroxybenzoate + Pyruvate  (cytosol)
   Genes: BWG_0468

197. ICHORSi
   chorismate => Isochorismate  (cytosol)
   Genes: BWG_0466

198. Lipoate-ATP adenylate transferase (LIPATPT), EC 2.7.7.63, 6.3.1.20
   ATP + Lipoate => lipoyl-AMP + Diphosphate  (cytosol)
   Genes: BWG_4078

199. Lipoyl-adenylate protein ligase (LIPAMPL)
   lipoyl-AMP => AMP + lipoate (protein bound)  (cytosol)
   Genes: BWG_4078

200. Lipoyl(octanoyl) transferase (LIPOCT)
   H+ + Octanoyl-ACP (n-C8:0ACP) => octanoate (protein bound) + acyl carrier protein  (cytosol)
   Genes: BWG_0501

201. Malonyl-CoA methyltransferase (MALCOAMT)
   S-Adenosyl-L-methionine + Malonyl-CoA => S-Adenosyl-L-homocysteine + malonyl-CoA methyl ester  (cytosol)
   Genes: BWG_0629

202. 3-Oxo-glutaryl-[ACP] methyl ester synthase (OGMEACPS)
   malonyl-CoA methyl ester + H+ + Malonyl-[acyl-carrier protein] => CoA + CO2 + 3-Oxo-glutaryl-[acyl-carrier protein] methyl ester  (cytosol)
   Genes: BWG_0939

203. 3-Oxo-glutaryl-[ACP] methyl ester reductase (OGMEACPR)
   H+ + NADPH + 3-Oxo-glutaryl-[acyl-carrier protein] methyl ester => NADP+ + 3-Hydroxyglutaryl-[acyl-carrier protein] methyl ester  (cytosol)
   Genes: BWG_0941

204. 3-Oxo-glutaryl-[ACP] methyl ester dehydratase (OGMEACPD), EC 4.2.1.59
   3-Hydroxyglutaryl-[acyl-carrier protein] methyl ester => Enoylglutaryl-[acyl-carrier protein] methyl ester + H2O  (cytosol)
   Genes: BWG_0172

205. Enoylglutaryl-[ACP] methyl ester reductase (EGMEACPR), EC 1.3.1.10
   H+ + NADPH + Enoylglutaryl-[acyl-carrier protein] methyl ester => NADP+ + Glutaryl-[acyl-carrier protein] methyl ester  (cytosol)
   Genes: BWG_1120

206. 3-Oxo-pimeloyl-[ACP] methyl ester synthase (OPMEACPS)
   Glutaryl-[acyl-carrier protein] methyl ester + H+ + Malonyl-[acyl-carrier protein] => acyl carrier protein + CO2 + 3-Oxo-pimeloyl-[acyl-carrier protein] methyl ester  (cytosol)
   Genes: BWG_2097

207. 3-Oxo-pimeloyl-[ACP] methyl ester reductase (OPMEACPR)
   NADPH + H+ + 3-Oxo-pimeloyl-[acyl-carrier protein] methyl ester => NADP+ + 3-Hydroxypimeloyl-[acyl-carrier protein] methyl ester  (cytosol)
   Genes: BWG_0941

208. 3-Oxo-pimeloyl-[ACP] methyl ester dehydratase (OPMEACPD), EC 4.2.1.59
   3-Hydroxypimeloyl-[acyl-carrier protein] methyl ester => Enoylpimeloyl-[acyl-carrier protein] methyl ester + H2O  (cytosol)
   Genes: BWG_0172

209. Enoylpimeloyl-[ACP] methyl ester reductase (EPMEACPR), EC 1.3.1.10
   H+ + NADPH + Enoylpimeloyl-[acyl-carrier protein] methyl ester => NADP+ + Pimeloyl-[acyl-carrier protein] methyl ester  (cytosol)
   Genes: BWG_1120

210. Pimeloyl-[ACP] methyl ester esterase (PMEACPE), EC 3.1.1.85
   Pimeloyl-[acyl-carrier protein] methyl ester + H2O => Methanol + Pimeloyl-[acyl-carrier protein]  (cytosol)
   Genes: BWG_3103

211. 3-methyl-2-oxobutanoate hydroxymethyltransferase (MOHMT), EC 2.1.2.11
   3-Methyl-2-oxobutanoate + 5,10-Methylenetetrahydrofolate + H2O => 5,6,7,8-Tetrahydrofolate + 2-Dehydropantoate  (cytosol)
   Genes: BWG_0127

212. 2-dehydropantoate 2-reductase (DPR), EC 1.1.1.169
   2-Dehydropantoate + H+ + NADPH => NADP+ + (R)-Pantoate  (cytosol)
   Genes: BWG_0307 or BWG_3459

213. NAD diphosphatase (NADDP), EC 3.6.1.22, 3.6.1.9
   NAD+ + H2O => 2 H+ + NMN + AMP  (cytosol)
   Genes: BWG_3656 or BWG_2173

214. Nicotinamide-nucleotide adenylyltransferase (NMNAT), EC 2.7.7.1, 2.7.7.18
   ATP + H+ + NMN => NAD+ + Diphosphate  (cytosol)
   Genes: BWG_4082 or BWG_0510

215. Nicotinamide-nucleotide amidase (NMNDA), EC 3.5.1.42
   H2O + NMN => Ammonium + Nicotinate D-ribonucleotide  (cytosol)

216. NMN nucleosidase (NMNN), EC 3.2.2.14
   H2O + NMN => H+ + Nicotinamide + alpha-D-Ribose 5-phosphate  (cytosol)

217. Nicotinamidase (NNAM), EC 3.5.1.19
   H2O + Nicotinamide => Ammonium + Nicotinate  (cytosol)
   Genes: BWG_1581

218. NAD kinase (NADK), EC 2.7.1.23
   NAD+ + ATP => ADP + NADP+ + H+  (cytosol)
   Genes: BWG_2373

219. NAD nucleosidase (NADN), EC 3.2.2.5, 3.2.2.6, 3.5.1.-
   NAD+ + H2O => H+ + ADPribose + Nicotinamide  (cytosol)

220. NADP phosphatase (NADPPPS), EC 3.1.3.-, 3.1.3.1, 3.1.3.2
   NADP+ + H2O => Phosphate + NAD+  (cytosol)

221. NAD synthase (nh3) (NADS1), EC 6.3.1.5, 6.3.5.1
   Ammonium + Deamino-NAD+ + ATP => NAD+ + Diphosphate + H+ + AMP  (cytosol)
   Genes: BWG_1553

222. Octanoate non-lipoylated apo domain ligase (OCTNLL)
   ATP + H+ + octanoate (n-C8:0) => AMP + octanoate (protein bound) + Diphosphate  (cytosol)
   Genes: BWG_4078

223. Thiamine kinase (TMK), EC 2.7.1.89
   ATP + Thiamin => ADP + H+ + Thiamin monophosphate  (cytosol)
   Genes: BWG_0954

224. Tyrosine lyase (TYRL), EC 4.1.99.19
   NADPH + L-Tyrosine + S-Adenosyl-L-methionine => 5'-Deoxyadenosine + L-Methionine + H+ + dehydroglycine + p-Cresol + NADP+  (cytosol)
   Genes: BWG_3650

225. Biotin sulfoxide reductase (BSORx)
   NADH + H+ + d-biotin d-sulfoxide => NAD+ + Biotin + H2O  (cytosol)
   Genes: BWG_3239

226. Nmn hydrolysis (NMNR), EC 3.1.3.-, 3.1.3.5
   H2O + NMN => Phosphate + N-Ribosylnicotinamide  (extracellular)
   Genes: BWG_2501

227. Ribosylnicotinamide kinase (RNMK), EC 2.7.1.22
   N-Ribosylnicotinamide + ATP => ADP + H+ + NMN  (cytosol)
   Genes: BWG_4082

228. Biotin sulfoxide reductase (BSORy), EC 1.-.-.-
   H+ + d-biotin d-sulfoxide + NADPH => NADP+ + Biotin + H2O  (cytosol)
   Genes: BWG_3239